Fructose and mannose metabolism in Alistipes ihumii AP11
Subsystem of 1211813.139 (emmamglass/ProbioticsAndWomensHealth), a genome-scale metabolic model of Alistipes ihumii AP11. It holds 14 reactions and 20 genes.
The model file names no subsystems; reactions are grouped by the subsystem or pathway that their identifiers have in BiGG, VMH, KEGG or MetaCyc, so a group may be only a fragment of its pathway.
Gene identifiers with a prefix, such as ald:GFH31_11090, appear to be sequence matches in KEGG and can belong to other species.

- alpha-L-Rhamnose ⇌ L-Rhamnulose in the cytosol. L-Rhamnose ketol-isomerase (EC 5.3.1.14), encoded by ald:GFH31_11090 or ald:GFH31_02770.
- ATP + L-Rhamnulose ⇌ L-Rhamnulose 1-phosphate + ADP + H+ in the cytosol. ATP:L-rhamnulose 1-phosphotransferase (EC 2.7.1.5), encoded by ald:GFH31_11095.
- L-Sorbose 1P + NADPH + H+ ⇌ D-mannitol-1-phosphate + NADP in the cytosol. rxn02313 (EC 1.1.1.-), encoded by ald:GFH31_11490.
- NAD + D-mannitol-1-phosphate ⇌ NADH + H+ + D-fructose-6-phosphate in the cytosol. D-sorbitol-6-phosphate:NAD 2-oxidoreductase (EC 1.1.1.140), encoded by acij:JS278_01318.
- D-Mannose1-phosphate + GTP → PPi + GDP-mannose in the cytosol. Mannose-1-Phosphate Guanylyltransferase (EC 2.7.7.13), encoded by ald:GFH31_04425 or ful:C4N20_04100.
- L-Fuculose1-phosphate ⇌ L-Lactaldehyde + Glycerone-phosphate in the cytosol. L-Fuculose-1-Phosphate Lactaldehyde-Lyase (EC 4.1.2.17), encoded by ald:GFH31_11485.
- D-fructose-1-phosphate ⇌ Glycerone-phosphate + D-Glyceraldehyde in the cytosol. D-Fructose 1-phosphate D-glyceraldehyde-3-phosphate-lyase (EC 4.1.2.13), encoded by ald:GFH31_07150 or ald:GFH31_02830.
- D-Mannose1-phosphate ⇌ D-mannose-6-phosphate in the cytosol. D-Mannose 6-phosphate 1,6-phosphomutase (EC 5.4.2.8), encoded by ald:GFH31_10885 or bbag:E1O_12680.
- beta-D-Mannose + Protein N-pros-phosphohistidine ⇌ Protein histidine + D-mannose-6-phosphate in the cytosol. Protein-N(pai)-phosphohistidine:sugar N(pai)-phosphotransferase (EC 2.7.1.69), encoded by lzh:D1B17_12095.
- D-mannose-6-phosphate ⇌ 6-O-phosphonato-beta-D-fructofuranose in the cytosol. D-mannose-6-phosphate aldose-ketose-isomerase (EC 5.3.1.8), encoded by ald:GFH31_08330.
- PPi + 6-O-phosphonato-beta-D-fructofuranose ⇌ 1,6-di-O-phosphonato-beta-D-fructofuranose + Phosphate + H+ in the cytosol. Diphosphate:Beta-D-Fructose-6-Phosphate 1-Phosphotransferase (EC 2.7.1.90), encoded by ald:GFH31_01850.
- ATP + D-Fructose ⇌ ADP + H+ + 6-O-phosphonato-beta-D-fructofuranose in the cytosol. ATP:D-fructose 6-phosphotransferase (EC 2.7.1.1, 2.7.1.4), encoded by bdh:GV66_08625 or bme:BMEI1779.
- L-Fucose + NAD ⇌ L-Fucono-1,5-lactone + NADH + H+ in the cytosol. L-fucose:NAD+ 1-oxidoreductase (EC 1.1.1.122), encoded by fer:FNB15_20365.
- D-Allose 6-phosphate ⇌ Allulose 6-phosphate in the cytosol. D-Allose-6-Phosphate Aldose-Ketose-Isomerase (EC 5.3.1.-), encoded by ald:GFH31_10285 or pcay:FRD00_24375.